palmitoyl ethanolamide biosynthesis in Enterobacter hormaechei
Subsystem of Enterobacter-Hormaechei (paromita98/RECONSTRUCTION-OF-GENOME-SCALE-METABOLIC-MODEL), a genome-scale metabolic model of Enterobacter hormaechei. It holds 57 reactions and 2 genes.

1. 3-sn-phosphatidate phosphohydrolase (rxn04376_c0), EC 3.1.3.4
   H2O + Sphinganine 1-phosphate => Phosphate + Sphinganine  (cytosol)

2. 3-sn-phosphatidate phosphohydrolase (rxn04377_c0), EC 3.1.3.4
   H2O + Sphingosine 1-phosphate => Phosphate + H+ + Sphingoid  (cytosol)

3. 3-sn-phosphatidate phosphohydrolase (rxn04378_c0), EC 3.1.3.4
   H2O + Ceramide phosphate => Phosphate + H+ + Ceramide  (cytosol)

4. 1-Alkyl-2-acyl-sn-glycero-3-phosphate phosphohydrolase (rxn06610_c0), EC 3.1.3.4
   H2O + 2-Acyl-1-alkyl-sn-glycero-3-phosphate => Phosphate + H+ + 1-Alkyl-2-acylglycerol  (cytosol)

5. rxn07266 (rxn07266_c0), EC 2.7.8.2, 2.7.8.16
   CDPcholine + 1-Alkyl-2-acylglycerol <=> H+ + CMP + 1-Radyl-2-acyl-sn-glycero-3-phosphocholine  (cytosol)

6. CDP-choline:1-alkyl-2-acetylglycerol cholinephosphotransferase (rxn06652_c0), EC 2.7.8.2, 2.7.8.16
   CDPcholine + 1-Alkyl-2-acetyl-sn-glycerol <=> H+ + CMP + 2-Acetyl-1-alkyl-sn-glycero-3-phosphocholine  (cytosol)

7. phosphatidate phosphatase (rxn20572_c0), EC 3.1.3.4
   H2O + (2R)-2,3-bis(hexadecanoyloxy)propyl phosphate => Phosphate + (2S)-3-hydroxypropane-1,2-diyl dihexadecanoate  (cytosol)

8. CDP-choline:1,2-diacyl-sn-glycerol cholinephosphotransferase (rxn05971_c0), EC 2.7.8.2, 2.7.8.16
   CDPcholine + 1,2-Diacyl-sn-glycerol => H+ + CMP + Lecithin  (cytosol)

9. 1,2-Diacyl-sn-glycerol 3-phosphate phosphohydrolase (rxn06138_c0), EC 3.1.3.4
   H2O + 1,2-diacyl-sn-glycerol 3-phosphate => Phosphate + H+ + 1,2-Diacyl-sn-glycerol  (cytosol)

10. CMP-N-trimethyl-2-aminoethylphosphonate:1,2-diacylglycerol cholinephosphotransferase (rxn06812_c0), EC 2.7.8.2, 2.7.8.16
   CMP-2-trimethylaminoethylphosphonate + 1,2-Diacyl-sn-glycerol <=> H+ + CMP + Diacylglyceryl-2-trimethylaminoethylphosphonate  (cytosol)

11. Acyl-CoA:2-acyl-sn-glycerol-3-phosphate O-acyltransferase (rxn06141_c0), EC 2.3.1.51
   Acyl-CoA + 2-Acyl-sn-glycerol 3-phosphate => H+ + CoA + 1,2-diacyl-sn-glycerol 3-phosphate  (cytosol)
   Genes: NZ_CP035385_1_4039305_4038571

12. Acyl-CoA:sn-glycerol-3-phosphate 2-O-acyltransferase (rxn07173_c0), EC 2.3.1.15
   Glycerol-3-phosphate + Acyl-CoA => CoA + 2-Acyl-sn-glycerol 3-phosphate  (cytosol)
   Genes: NZ_CP035385_1_315915_313507

13. 1-tetradecanoyl-sn-glycerol 3-phosphate O-acyltransferase (n-C12:0) (rxn08083_c0), EC 2.3.1.51
   H+ + Dodecanoyl-ACP + 1-dodecanoyl-sn-glycerol 3-phosphate => ACP + 1,2-didodecanoyl-sn-glycerol 3-phosphate  (cytosol)
   Genes: NZ_CP035385_1_4039305_4038571

14. 1-tetradecanoyl-sn-glycerol 3-phosphate O-acyltransferase (n-C14:0) (rxn08084_c0), EC 2.3.1.51
   H+ + Myristoyl-ACP + 1-tetradecanoyl-sn-glycerol 3-phosphate <=> ACP + 1,2-ditetradecanoyl-sn-glycerol 3-phosphate  (cytosol)
   Genes: NZ_CP035385_1_4039305_4038571

15. glycerol-3-phosphate acyltransferase (C14:0) (rxn08547_c0), EC 2.3.1.15
   Glycerol-3-phosphate + Myristoyl-ACP <=> ACP + 1-tetradecanoyl-sn-glycerol 3-phosphate  (cytosol)
   Genes: NZ_CP035385_1_315915_313507

16. myristoyl-1-acylglycerol-3-phosphate O-acyltransferase (rxn10212_c0), EC 2.3.1.51
   H+ + Myristoyl-CoA + 1-tetradecanoyl-sn-glycerol 3-phosphate => CoA + 1,2-ditetradecanoyl-sn-glycerol 3-phosphate  (cytosol)
   Genes: NZ_CP035385_1_4039305_4038571

17. Phosphatidate phosphatase (n-C14:0) (rxn09063_c0), EC 3.1.3.4
   H2O + 1,2-ditetradecanoyl-sn-glycerol 3-phosphate => Phosphate + H+ + 1,2-Diacyl-sn-glycerol ditetradecanoyl  (cytosol)

18. Phosphatidate phosphatase (n-C12:0) (rxn09062_c0), EC 3.1.3.4
   H2O + 1,2-didodecanoyl-sn-glycerol 3-phosphate => Phosphate + H+ + 1,2-Diacyl-sn-glycerol didodecanoyl  (cytosol)

19. 1-tetradec-7-enoyl-sn-glycerol 3-phosphate O-acyltransferase (n-C14:1) (rxn08085_c0), EC 2.3.1.51
   Tetradecenoyl-ACP + 1-tetradec-7-enoyl-sn-glycerol 3-phosphate => ACP + 1,2-ditetradec-7-enoyl-sn-glycerol 3-phosphate  (cytosol)
   Genes: NZ_CP035385_1_4039305_4038571

20. Phosphatidate phosphatase (n-C14:1) (rxn09064_c0), EC 3.1.3.4
   H2O + 1,2-ditetradec-7-enoyl-sn-glycerol 3-phosphate => Phosphate + H+ + 1,2-Diacyl-sn-glycerol ditetradec-7-enoyl  (cytosol)

21. 1-hexadecanoyl-sn-glycerol 3-phosphate O-acyltransferase (n-C16:0) (rxn08086_c0), EC 2.3.1.51
   Palmitoyl-ACP + 1-hexadecanoyl-sn-glycerol 3-phosphate => ACP + 1,2-dihexadecanoyl-sn-glycerol 3-phosphate  (cytosol)
   Genes: NZ_CP035385_1_4039305_4038571

22. Phosphatidate phosphatase (n-C16:0) (rxn09065_c0), EC 3.1.3.4
   H2O + 1,2-dihexadecanoyl-sn-glycerol 3-phosphate => Phosphate + H+ + 1,2-Diacyl-sn-glycerol dihexadecanoyl  (cytosol)

23. 1-hexadec-7-enoyl-sn-glycerol 3-phosphate O-acyltransferase (n-C16:1) (rxn08087_c0), EC 2.3.1.51
   Hexadecenoyl-ACP + 1-hexadec-9-enoyl-sn-glycerol 3-phosphate => ACP + 1,2-dihexadec-9-enoyl-sn-glycerol 3-phosphate  (cytosol)
   Genes: NZ_CP035385_1_4039305_4038571

24. Phosphatidate phosphatase (n-C16:1) (rxn09066_c0), EC 3.1.3.4
   H2O + 1,2-dihexadec-9-enoyl-sn-glycerol 3-phosphate => Phosphate + H+ + 1,2-Diacyl-sn-glycerol dihexadec-9-enoyl  (cytosol)

25. 1-octadecanoyl-sn-glycerol 3-phosphate O-acyltransferase (n-C18:0) (rxn08088_c0), EC 2.3.1.51
   H+ + Octadecanoyl-ACP + 1-octadecanoyl-sn-glycerol 3-phosphate => ACP + 1,2-dioctadecanoyl-sn-glycerol 3-phosphate  (cytosol)
   Genes: NZ_CP035385_1_4039305_4038571

26. Phosphatidate phosphatase (n-C18:0) (rxn09067_c0), EC 3.1.3.4
   H2O + 1,2-dioctadecanoyl-sn-glycerol 3-phosphate => Phosphate + H+ + 1,2-Diacyl-sn-glycerol dioctadecanoyl  (cytosol)

27. 1-octadec-7-enoyl-sn-glycerol 3-phosphate O-acyltransferase (n-C18:1) (rxn08089_c0), EC 2.3.1.51
   Octadecenoyl-ACP + 1-octadec-11-enoyl-sn-glycerol 3-phosphate => ACP + 1,2-dioctadec-11-enoyl-sn-glycerol 3-phosphate  (cytosol)
   Genes: NZ_CP035385_1_4039305_4038571

28. Phosphatidate phosphatase (n-C18:1) (rxn09068_c0), EC 3.1.3.4
   H2O + 1,2-dioctadec-11-enoyl-sn-glycerol 3-phosphate => Phosphate + H+ + 1,2-Diacyl-sn-glycerol dioctadec-11-enoyl  (cytosol)

29. glycerol-3-phosphate acyltransferase (C12:0) (rxn08546_c0), EC 2.3.1.15
   Glycerol-3-phosphate + Dodecanoyl-ACP => ACP + 1-dodecanoyl-sn-glycerol 3-phosphate  (cytosol)
   Genes: NZ_CP035385_1_315915_313507

30. glycerol-3-phosphate acyltransferase (C14:1) (rxn08548_c0), EC 2.3.1.15
   H+ + Glycerol-3-phosphate + Tetradecenoyl-ACP => ACP + 1-tetradec-7-enoyl-sn-glycerol 3-phosphate  (cytosol)
   Genes: NZ_CP035385_1_315915_313507

31. glycerol-3-phosphate acyltransferase (C16:0) (rxn08549_c0), EC 2.3.1.15
   H+ + Glycerol-3-phosphate + Palmitoyl-ACP => ACP + 1-hexadecanoyl-sn-glycerol 3-phosphate  (cytosol)
   Genes: NZ_CP035385_1_315915_313507

32. glycerol-3-phosphate: acyl-coa acyltransferase (16:0) (rxn10202_c0), EC 2.3.1.15
   CoA + 1-hexadecanoyl-sn-glycerol 3-phosphate => H+ + Glycerol-3-phosphate + Palmitoyl-CoA  (cytosol)
   Genes: NZ_CP035385_1_315915_313507

33. glycerol-3-phosphate acyltransferase (C16:1) (rxn08550_c0), EC 2.3.1.15
   H+ + Glycerol-3-phosphate + Hexadecenoyl-ACP => ACP + 1-hexadec-9-enoyl-sn-glycerol 3-phosphate  (cytosol)
   Genes: NZ_CP035385_1_315915_313507

34. glycerol-3-phosphate acyltransferase (C18:0) (rxn08551_c0), EC 2.3.1.15
   Glycerol-3-phosphate + Octadecanoyl-ACP => ACP + 1-octadecanoyl-sn-glycerol 3-phosphate  (cytosol)
   Genes: NZ_CP035385_1_315915_313507

35. stearoyl-1-acylglycerol-3-phosphate O-acyltransferase (rxn10213_c0), EC 2.3.1.51
   H+ + strcoa + 1-octadecanoyl-sn-glycerol 3-phosphate => CoA + 1,2-dioctadecanoyl-sn-glycerol 3-phosphate  (cytosol)
   Genes: NZ_CP035385_1_4039305_4038571

36. glycerol-3-phosphate acyltransferase (C18:1) (rxn08552_c0), EC 2.3.1.15
   H+ + Glycerol-3-phosphate + Octadecenoyl-ACP => ACP + 1-octadec-11-enoyl-sn-glycerol 3-phosphate  (cytosol)
   Genes: NZ_CP035385_1_315915_313507

37. myristoyl-glycerol-3-phosphate O-acyltransferase (rxn10203_c0), EC 2.3.1.15
   Glycerol-3-phosphate + Myristoyl-CoA => CoA + 1-tetradecanoyl-sn-glycerol 3-phosphate  (cytosol)
   Genes: NZ_CP035385_1_315915_313507

38. acyl-CoA:sn-glycerol-3-phosphate 1-O-acyltransferase (rxn10204_c0), EC 2.3.1.15
   Glycerol-3-phosphate + strcoa => CoA + 1-octadecanoyl-sn-glycerol 3-phosphate  (cytosol)
   Genes: NZ_CP035385_1_315915_313507

39. isoheptadecanoyl-glycerol-3-phosphate O-acyltransferase (rxn10205_c0), EC 2.3.1.15
   Glycerol-3-phosphate + fa11coa => CoA + 1-isoheptadecanoyl-sn-glycerol 3-phosphate  (cytosol)
   Genes: NZ_CP035385_1_315915_313507

40. isoheptadecanoyl-1-acylglycerol-3-phosphate O-acyltransferase (rxn10214_c0), EC 2.3.1.51
   fa11coa + 1-isoheptadecanoyl-sn-glycerol 3-phosphate => H+ + CoA + 1,2-diisoheptadecanoyl-sn-glycerol 3-phosphate  (cytosol)
   Genes: NZ_CP035385_1_4039305_4038571

41. isoheptadecanoyl-phosphatidic acid phosphatase (rxn10238_c0), EC 3.1.3.4
   H2O + 1,2-diisoheptadecanoyl-sn-glycerol 3-phosphate => Phosphate + H+ + 1,2-Diisoheptadecanoyl-sn-glycerol  (cytosol)

42. anteisoheptadecanoyl-glycerol-3-phosphate O-acyltransferase (rxn10206_c0), EC 2.3.1.15
   Glycerol-3-phosphate + fa12coa => CoA + 1-anteisoheptadecanoyl-sn-glycerol 3-phosphate  (cytosol)
   Genes: NZ_CP035385_1_315915_313507

43. anteisoheptadecanoyl-1-acylglycerol-3-phosphate O-acyltransferase (rxn10215_c0), EC 2.3.1.51
   fa12coa + 1-anteisoheptadecanoyl-sn-glycerol 3-phosphate => H+ + CoA + 1,2-dianteisoheptadecanoyl-sn-glycerol 3-phosphate  (cytosol)
   Genes: NZ_CP035385_1_4039305_4038571

44. anteisoheptadecanoyl-phosphatidic acid phosphatase (rxn10239_c0), EC 3.1.3.4
   H2O + 1,2-dianteisoheptadecanoyl-sn-glycerol 3-phosphate => Phosphate + H+ + 1,2-Dianteisoheptadecanoyl-sn-glycerol  (cytosol)

45. isotetradecanoyl-glycerol-3-phosphate O-acyltransferase (rxn10207_c0), EC 2.3.1.15
   Glycerol-3-phosphate + fa1coa => CoA + 1-isotetradecanoyl-sn-glycerol 3-phosphate  (cytosol)
   Genes: NZ_CP035385_1_315915_313507

46. isotetradecanoyl-1-acylglycerol-3-phosphate O-acyltransferase (rxn10216_c0), EC 2.3.1.51
   fa1coa + 1-isotetradecanoyl-sn-glycerol 3-phosphate => H+ + CoA + 1,2-diisotetradecanoyl-sn-glycerol 3-phosphate  (cytosol)
   Genes: NZ_CP035385_1_4039305_4038571

47. isotetradecanoyl-phosphatidic acid phosphatase (rxn10240_c0), EC 3.1.3.4
   H2O + 1,2-diisotetradecanoyl-sn-glycerol 3-phosphate => Phosphate + H+ + 1,2-Diisotetradecanoyl-sn-glycerol  (cytosol)

48. isopentadecanoyl-glycerol-3-phosphate O-acyltransferase (rxn10208_c0), EC 2.3.1.15
   Glycerol-3-phosphate + fa3coa => CoA + 1-isopentadecanoyl-sn-glycerol 3-phosphate  (cytosol)
   Genes: NZ_CP035385_1_315915_313507

49. isopentadecanoyl-1-acylglycerol-3-phosphate O-acyltransferase (rxn10217_c0), EC 2.3.1.51
   fa3coa + 1-isopentadecanoyl-sn-glycerol 3-phosphate => H+ + CoA + 1,2-diisopentadecanoyl-sn-glycerol 3-phosphate  (cytosol)
   Genes: NZ_CP035385_1_4039305_4038571

50. isopentadecanoyl-phosphatidic acid phosphatase (rxn10241_c0), EC 3.1.3.4
   H2O + 1,2-diisopentadecanoyl-sn-glycerol 3-phosphate => Phosphate + H+ + 1,2-Diisopentadecanoyl-sn-glycerol  (cytosol)

51. anteisopentadecanoyl-glycerol-3-phosphate O-acyltransferase (rxn10209_c0), EC 2.3.1.15
   Glycerol-3-phosphate + fa4coa => CoA + 1-anteisopentadecanoyl-sn-glycerol 3-phosphate  (cytosol)
   Genes: NZ_CP035385_1_315915_313507

52. anteisopentadecanoyl-1-acylglycerol-3-phosphate O-acyltransferase (rxn10218_c0), EC 2.3.1.51
   fa4coa + 1-anteisopentadecanoyl-sn-glycerol 3-phosphate => H+ + CoA + 1,2-dianteisopentadecanoyl-sn-glycerol 3-phosphate  (cytosol)
   Genes: NZ_CP035385_1_4039305_4038571

53. anteisopentadecanoyl-phosphatidic acid phosphatase (rxn10242_c0), EC 3.1.3.4
   H2O + 1,2-dianteisopentadecanoyl-sn-glycerol 3-phosphate => Phosphate + H+ + 1,2-Dianteisopentadecanoyl-sn-glycerol  (cytosol)

54. isohexadecanoyl-glycerol-3-phosphate O-acyltransferase (rxn10210_c0), EC 2.3.1.15
   Glycerol-3-phosphate + fa6coa => CoA + 1-isohexadecanoyl-sn-glycerol 3-phosphate  (cytosol)
   Genes: NZ_CP035385_1_315915_313507

55. isohexadecanoyl-1-acylglycerol-3-phosphate O-acyltransferase (rxn10219_c0), EC 2.3.1.51
   fa6coa + 1-isohexadecanoyl-sn-glycerol 3-phosphate => H+ + CoA + 1,2-diisohexadecanoyl-sn-glycerol 3-phosphate  (cytosol)
   Genes: NZ_CP035385_1_4039305_4038571

56. isohexadecanoyl-phosphatidic acid phosphatase (rxn10243_c0), EC 3.1.3.4
   H2O + 1,2-diisohexadecanoyl-sn-glycerol 3-phosphate => Phosphate + H+ + 1,2-Diisohexadecanoyl-sn-glycerol  (cytosol)

57. palmitoyl-1-acylglycerol-3-phosphate O-acyltransferase (rxn10211_c0), EC 2.3.1.51
   Palmitoyl-CoA + 1-hexadecanoyl-sn-glycerol 3-phosphate => CoA + 1,2-dihexadecanoyl-sn-glycerol 3-phosphate  (cytosol)
   Genes: NZ_CP035385_1_4039305_4038571